One subsystem of Gut microbiome atlas model msp_0381, a genome-scale metabolic model of Alistipes senegalensis (metagenomic species pangenome msp_0381): 3 reactions.
The model file names no subsystems; reactions are grouped by the subsystem or pathway that their identifiers have in BiGG, VMH, KEGG or MetaCyc, so a group may be only a fragment of its pathway.

1. D-Fructose 6-phosphate:D-glyceraldehyde-3-phosphate glycolaldehyde, EC 2.2.1.1
   D-fructose-6-phosphate + Glyceraldehyde3-phosphate <-> D-Xylulose5-phosphate + D-Erythrose4-phosphate  (cytosol)

2. Sedoheptulose 1,7-bisphosphate D-glyceraldehyde-3-phosphate-lyase, EC 4.1.2.13
   Sedoheptulose 1,7-bisphosphate <-> Glycerone-phosphate + D-Erythrose4-phosphate  (cytosol)

3. ATP:D-ribulose-5-phosphate 1-phosphotransferase, EC 2.7.1.19
   ATP + D-Ribulose5-phosphate -> ADP + D-Ribulose 1,5-bisphosphate  (cytosol)

Subsystem: Carbon fixation in photosynthetic organisms